Nucleotide Salvage Pathway in an organism or community that the file does not name
Subsystem of SRR9219922.asm1 (Gibbons-Lab/2021_microbiome_course_data), a genome-scale metabolic model of an organism or community that the file does not name. It holds 96 reactions and 66 genes.
The model file names no subsystems; reactions are grouped by the subsystem or pathway that their identifiers have in BiGG, VMH, KEGG or MetaCyc, so a group may be only a fragment of its pathway.

reaction | equation | compartment | EC | gene rule | PMID
ADA: Adenosine deaminase | Adenosine + H2O + H+ -> Inosine + Ammonium | cytosol | 3.5.4.4 | k141_367_113 | -
INSH: Inosine hydrolase | H2O + Inosine -> Hypoxanthine + D-Ribose | cytosol | 3.2.2.1, 3.2.2.2, 3.2.2.8 | k141_389_1 | -
HXAND: Hypoxanthine dehydrogenase | H2O + Hypoxanthine + Nicotinamide adenine dinucleotide -> H+ + Nicotinamide adenine dinucleotide - reduced + Xanthine | cytosol | 1.17.1.4 | k141_115_36 or k141_115_37 or k141_115_38 or k141_115_76 or k141_115_78 or k141_115_80 or k141_73_14 or (k141_115_37 and k141_115_38) or (k141_115_76 and k141_115_79) or (k141_115_78 and k141_115_80) or (k141_115_78 and k141_115_79 and k141_115_80) | -
PUNP7: Purine-nucleoside phosphorylase (Xanthosine) | Phosphate + Xanthosine <-> Alpha-D-Ribose 1-phosphate + Xanthine | cytosol | 2.4.2.-, 2.4.2.1 | k141_73_56 | -
PUNP1: Purine-nucleoside phosphorylase (Adenosine) | Adenosine + Phosphate <-> Adenine + Alpha-D-Ribose 1-phosphate | cytosol | 2.4.2.1 | k141_367_94 or k141_73_56 | -
ADD: Adenine deaminase | Adenine + H2O + H+ -> Hypoxanthine + Ammonium | cytosol | 3.5.4.2 | k141_371_4 | -
HXPRT: Hypoxanthine phosphoribosyltransferase (Hypoxanthine) | Hypoxanthine + 5-Phospho-alpha-D-ribose 1-diphosphate -> IMP + Diphosphate | cytosol | 2.4.2.8 | k141_151_6 | -
PUNP5: Purine-nucleoside phosphorylase (Inosine) | Inosine + Phosphate <-> Hypoxanthine + Alpha-D-Ribose 1-phosphate | cytosol | 2.4.2.1, 2.4.2.15 | k141_73_56 | -
PUNP6: Purine-nucleoside phosphorylase (Deoxyinosine) | Deoxyinosine + Phosphate <-> 2-Deoxy-D-ribose 1-phosphate + Hypoxanthine | cytosol | 2.4.2.1, 2.4.2.4 | k141_73_56 | -
DURIPP: Deoxyuridine phosphorylase | Deoxyuridine + Phosphate <-> 2-Deoxy-D-ribose 1-phosphate + Uracil | cytosol | 2.4.2.1, 2.4.2.2, 2.4.2.3, 2.4.2.4 | k141_63_22 or k141_73_56 | -
PUNP2: Purine-nucleoside phosphorylase (Deoxyadenosine) | Deoxyadenosine + Phosphate <-> 2-Deoxy-D-ribose 1-phosphate + Adenine | cytosol | 2.4.2.1 | k141_73_56 | -
PUNP4: Purine-nucleoside phosphorylase (Deoxyguanosine) | Deoxyguanosine + Phosphate <-> 2-Deoxy-D-ribose 1-phosphate + Guanine | cytosol | 2.4.2.1, 2.4.2.4 | k141_73_56 | -
GUAD: Guanine deaminase | Guanine + H2O + H+ -> Ammonium + Xanthine | cytosol | 3.5.4.3 | k141_243_4 | -
XAND: Xanthine dehydrogenase | H2O + Nicotinamide adenine dinucleotide + Xanthine -> H+ + Nicotinamide adenine dinucleotide - reduced + Urate | cytosol | 1.17.1.4 | k141_115_37 or k141_115_38 or k141_115_76 or k141_115_80 or (k141_115_76 and k141_115_79) or (k141_115_78 and k141_115_80) or (k141_115_78 and k141_115_79 and k141_115_80) | -
XPPT: Xanthine phosphoribosyltransferase | 5-Phospho-alpha-D-ribose 1-diphosphate + Xanthine -> Diphosphate + Xanthosine 5'-phosphate | cytosol | 2.4.2.22, 2.4.2.8 | k141_151_6 or k141_253_5 | -
GUAPRT: Guanine phosphoribosyltransferase | Guanine + 5-Phospho-alpha-D-ribose 1-diphosphate -> GMP + Diphosphate | cytosol | 2.4.2.22, 2.4.2.7, 2.4.2.8 | k141_151_6 or k141_49_58 | -
GK1: Guanylate kinase (GMP:ATP) | ATP + GMP <-> ADP + GDP | cytosol | 2.7.4.8 | k141_293_30 | -
PUNP3: Purine-nucleoside phosphorylase (Guanosine) | Guanosine + Phosphate <-> Guanine + Alpha-D-Ribose 1-phosphate | cytosol | 2.4.2.1, 2.4.2.15 | k141_73_56 | -
PYNP2r: Pyrimidine-nucleoside phosphorylase (uracil) | Phosphate + Uridine <-> Alpha-D-Ribose 1-phosphate + Uracil | cytosol | 2.4.2.2, 2.4.2.3 | k141_63_22 | -
DURADx: Dihydrouracil dehydrogenase (NAD) | 5,6-dihydrouracil + Nicotinamide adenine dinucleotide <-> H+ + Nicotinamide adenine dinucleotide - reduced + Uracil | cytosol | 1.3.1.1 | k141_115_75 | -
UPPRT: Uracil phosphoribosyltransferase | 5-Phospho-alpha-D-ribose 1-diphosphate + Uracil -> Diphosphate + UMP | cytosol | 2.4.2.9 | k141_247_3 | -
UMPK: UMP kinase | ATP + UMP <-> ADP + UDP | cytosol | 2.7.4.14, 2.7.4.22, 2.7.4.4 | k141_136_19 or k141_426_22 or k141_429_28 or (k141_136_19 and k141_429_28) | -
ADPT: Adenine phosphoribosyltransferase | Adenine + 5-Phospho-alpha-D-ribose 1-diphosphate -> AMP + Diphosphate | cytosol | 2.4.2.7, 2.4.2.8 | k141_151_6 or k141_49_58 | -
ADK1: Adenylate kinase | AMP + ATP <-> 2 ADP | cytosol | 2.7.4.3 | k141_253_18 | -
ADK3: Adentylate kinase (GTP) | AMP + GTP <-> ADP + GDP | cytosol | 2.7.4.10, 2.7.4.4 | k141_253_18 or k141_293_30 | -
ADNK1: Adenosine kinase | Adenosine + ATP -> ADP + AMP + H+ | cytosol | 2.7.1.20, 2.7.1.74 | k141_253_18 | -
ADPRDP: ADPribose diphosphatase | ADPribose + H2O -> AMP + 2 H+ + Alpha-D-Ribose 5-phosphate | cytosol | 3.6.1.13 | k141_249_26 or k141_81_18 | -
AP4AS: Ap4A synthetase | 2 ATP + H+ -> P1,P4-Bis(5'-adenosyl) tetraphosphate + Diphosphate | cytosol | 2.7.7 | k141_73_20 or k141_91_1 | -
AP4AH: Ap4A hydrolase | P1,P4-Bis(5'-adenosyl) tetraphosphate + H2O -> 2 ADP + 2 H+ | cytosol | 3.6.1.41 | - | -
ATPHs: ATP amine hydrolysis (spontaneous) | ATP + H2O + H+ -> ITP + Ammonium | cytosol | 3.5.4.17, 3.5.4.18 | none (spontaneous) | -
ADK4: Adentylate kinase (ITP) | AMP + ITP <-> ADP + IDP | cytosol | - | k141_253_18 | -
NTP10: Nucleoside-triphosphatase (ITP) | H2O + ITP -> H+ + IDP + Phosphate | cytosol | 3.6.1.5 | k141_102_27 | -
NTPP9: Nucleoside triphosphate pyrophosphorylase (itp) | H2O + ITP -> H+ + IMP + Diphosphate | cytosol | 3.6.1.-, 3.6.1.8, 3.6.1.9 | k141_73_53 | -
CSND: Cytosine deaminase | Cytosine + H2O + H+ -> Ammonium + Uracil | cytosol | 3.5.4.1 | k141_367_113 | -
CYTD: Cytidine deaminase | Cytidine + H2O + H+ -> Ammonium + Uridine | cytosol | 3.5.4.5 | k141_63_21 | -
URIK1: Uridine kinase  ATPUridine | ATP + Uridine -> ADP + H+ + UMP | cytosol | 2.7.1.213, 2.7.1.48 | k141_429_11 | -
URIK2: Uridine kinase (GTP:Uridine) | GTP + Uridine -> GDP + H+ + UMP | cytosol | 2.7.1.48 | k141_429_11 | -
CYTDK1: ATP:cytidine 5'-phosphotransferase | ATP + Cytidine -> ADP + CMP + H+ | cytosol | 2.7.1.213, 2.7.1.48 | k141_429_11 | -
CYTDK2: Cytidine kinase (GTP) | Cytidine + GTP -> CMP + GDP + H+ | cytosol | 2.7.1.213, 2.7.1.48 | k141_429_11 | -
CYTK1: Cytidylate kinase (CMP) | ATP + CMP <-> ADP + CDP | cytosol | 2.7.4.14, 2.7.4.25 | k141_136_19 or k141_426_22 | -
NDPK3: Nucleoside-diphosphate kinase (ATP:CDP) | ATP + CDP <-> ADP + CTP | cytosol | 2.7.4.6 | k141_253_18 or k141_71_7 | -
NTP5: Nucleoside-triphosphatase (CTP) | CTP + H2O -> CDP + H+ + Phosphate | cytosol | 3.6.1.15, 3.6.1.5 | k141_102_27 or k141_73_53 | -
PYK4: Pyruvate kinase(4) | CDP + H+ + Phosphoenolpyruvate -> CTP + Pyruvate | cytosol | 2.7.1.40 | k141_71_7 | -
NTPP4: Nucleoside triphosphate pyrophosphorylase (ctp) | CTP + H2O -> CMP + H+ + Diphosphate | cytosol | 3.6.1.65, 3.6.1.8, 3.6.1.9 | k141_249_26 or k141_397_13 | -
RNTR3: Ribonucleoside triphosphate reductase  CTP | CTP + Reduced thioredoxin -> DCTP + H2O + Oxidized thioredoxin | cytosol | 1.17.4.2 | k141_102_15 or k141_106_19 or k141_167_21 or (k141_102_15 and k141_275_24) | -
NDPK7: Nucleoside-diphosphate kinase (ATP:dCDP) | ATP + DCDP <-> ADP + DCTP | cytosol | 2.7.4.6 | k141_253_18 | -
NTPP3: Nucleoside triphosphate pyrophosphorylase (dctp) | DCTP + H2O -> DCMP + H+ + Diphosphate | cytosol | 3.6.1.12, 3.6.1.65, 3.6.1.9 | k141_249_26 or k141_397_13 | -
CYTK2: Cytidylate kinase (dCMP) | ATP + DCMP <-> ADP + DCDP | cytosol | 2.7.4.13, 2.7.4.14, 2.7.4.25 | k141_136_19 | -
NTD3: 5'-nucleotidase (dCMP) | DCMP + H2O -> Deoxycytidine + Phosphate | cytosol | 3.1.3.5, 3.1.3.89 | - | -
DCYTD: Deoxycytidine deaminase | Deoxycytidine + H2O + H+ -> Deoxyuridine + Ammonium | cytosol | 3.5.4.5 | k141_63_21 | -
RNTR3c: Ribonucleoside-triphosphate reductase (CTP) (flavodoxin) | CTP + Flavodoxin (reduced) - obsolete -> DCTP + Flavodoxin (oxidized) - obsolete + H2O | cytosol | - | k141_102_15 or (k141_102_15 and k141_275_24) | -
RNDR3: Ribonucleoside-diphosphate reductase (CDP) | CDP + Reduced thioredoxin -> DCDP + H2O + Oxidized thioredoxin | cytosol | 1.17.4.1 | k141_106_19 or k141_138_12 or k141_167_21 or k141_191_6 | -
DADA: Deoxyadenosine deaminase | Deoxyadenosine + H2O + H+ -> Deoxyinosine + Ammonium | cytosol | 3.5.4.4 | k141_367_113 | -
DADK: Deoxyadenylate kinase | ATP + DAMP <-> ADP + DADP | cytosol | 2.7.4.11, 2.7.4.13, 2.7.4.3 | k141_253_18 | -
NDPK8: Nucleoside-diphosphate kinase (ATP:dADP) | ATP + DADP <-> ADP + DATP | cytosol | 2.7.4.6 | k141_253_18 | -
DATPHs: DATP amine hydrolysis (spontaneous) | DATP + H2O + H+ -> DITP(4-) + Ammonium | cytosol | - | none (spontaneous) | -
NTPP10: Nucleoside triphosphate pyrophosphorylase (ditp) | DITP(4-) + H2O -> DIMP C10H12N4O7P + H+ + Diphosphate | cytosol | 3.6.1.-, 3.6.1.66 | k141_73_53 | -
NTD12: 5'-nucleotidase (dIMP) | DIMP C10H12N4O7P + H2O -> Deoxyinosine + Phosphate | cytosol | - | - | -
DGUNC: Diguanylate cyclase | 2 GTP -> Cyclic diguanosine monophosphate + 2 Diphosphate | cytosol | - | k141_115_51 or k141_18_2 or k141_243_20 or k141_292_9 or k141_355_131 or k141_355_7 or k141_397_20 or k141_397_29 or k141_422_5 or k141_429_22 or k141_66_17 | -
GTPH1: GTP diphosphohydrolase | GTP + 2 H2O -> GMP + 2 H+ + 2 Phosphate | cytosol | 3.6.1.5 | k141_49_59 | -
GTPHs: GTP amine hydrolysis (spontaneous) | GTP + H2O + H+ -> Ammonium + XTP | cytosol | - | none (spontaneous) | -
NTPP11: Nucleoside triphosphate pyrophosphorylase (xtp) | H2O + XTP -> H+ + Diphosphate + Xanthosine 5'-phosphate | cytosol | 3.6.1.-, 3.6.1.66 | k141_73_53 | -
GUACYC: Guanylate cyclase | GTP -> 3',5'-Cyclic GMP + Diphosphate | cytosol | 4.6.1.1, 4.6.1.2 | k141_115_51 or k141_115_55 or k141_355_7 or k141_397_29 | -
PDE4: 3',5'-cyclic-nucleotide phosphodiesterase | 3',5'-Cyclic GMP + H2O -> GMP + H+ | cytosol | 3.1.4.17, 3.1.4.35 | k141_355_7 or k141_397_29 | -
LDGUNPD: Linear diguanylate phosphodiesterase | 5-Phosphoguanylyl(3->5)guanosine + H2O -> 2 GMP + H+ | cytosol | - | k141_397_29 | -
NDPK1: Nucleoside-diphosphate kinase (ATP:GDP) | ATP + GDP <-> ADP + GTP | cytosol | 2.7.4.6 | k141_253_18 or k141_71_7 | -
NDPK2: Nucleoside-diphosphate kinase (ATP:UDP) | ATP + UDP <-> ADP + UTP | cytosol | 2.7.4.6 | k141_253_18 | -
NTPP8: Nucleoside triphosphate pyrophosphorylase (utp) | H2O + UTP -> H+ + Diphosphate + UMP | cytosol | 3.6.1.8, 3.6.1.9 | k141_25_33 | -
RNTR4: Ribonucleoside triphosphate reductase  UTP | Reduced thioredoxin + UTP -> DUTP + H2O + Oxidized thioredoxin | cytosol | 1.17.4.2 | k141_102_15 or k141_106_19 or k141_167_21 or (k141_102_15 and k141_275_24) | -
DUTPDP: DUTP diphosphatase | DUTP + H2O -> DUMP + H+ + Diphosphate | cytosol | 3.6.1.-, 3.6.1.23, 3.6.1.9 | k141_249_26 or k141_275_25 | -
TMDS: Thymidylate synthase | DUMP + 5,10-Methylenetetrahydrofolate -> 7,8-Dihydrofolate + DTMP | cytosol | 2.1.1.45 | k141_371_47 | -
DTMPK: DTMP kinase | ATP + DTMP <-> ADP + DTDP | cytosol | 2.7.4.12, 2.7.4.13, 2.7.4.9 | - | -
NDPK4: Nucleoside-diphosphate kinase (ATP:dTDP) | ATP + DTDP <-> ADP + DTTP | cytosol | 2.7.4.6 | k141_253_18 | -
NTPP7: Nucleoside triphosphate pyrophosphorylase (dttp) | DTTP + H2O -> DTMP + H+ + Diphosphate | cytosol | 3.6.1.19, 3.6.1.9 | k141_249_26 or k141_25_33 | -
URIDK2r: Uridylate kinase (dUMP) | ATP + DUMP <-> ADP + DUDP | cytosol | 2.7.4.13, 2.7.4.4, 2.7.4.9 | k141_136_19 or k141_227_54 or k141_429_28 | -
NDPK6: Nucleoside-diphosphate kinase (ATP:dUDP) | ATP + DUDP <-> ADP + DUTP | cytosol | 2.7.4.6 | k141_253_18 | -
RNTR4c: Ribonucleoside-triphosphate reductase (UTP) (flavodoxin) | Flavodoxin (reduced) - obsolete + UTP -> DUTP + Flavodoxin (oxidized) - obsolete + H2O | cytosol | - | k141_102_15 or (k141_102_15 and k141_275_24) | -
NNATr: Nicotinate-nucleotide adenylyltransferase | ATP + H+ + Nicotinate D-ribonucleotide <-> Deamino-NAD+ + Diphosphate | cytosol | 2.7.7.1, 2.7.7.18 | k141_166_36 | -
NTP3: Nucleoside-triphosphatase (GTP) | GTP + H2O -> GDP + H+ + Phosphate | cytosol | 3.6.1.15, 3.6.1.5, 3.6.5.1, 3.6.5.2, 3.6.5.3, 3.6.5.4, 3.6.5.5, 3.6.5.6 | k141_102_27 or k141_191_7 or k141_247_18 or k141_275_17 or k141_73_53 or k141_95_9 or (k141_247_18 and k141_247_19 and k141_293_23 and k141_73_53) | -
NTPP2: Nucleoside triphosphate pyrophosphorylase (gtp) | GTP + H2O -> GMP + H+ + Diphosphate | cytosol | 3.6.1.-, 3.6.1.8, 3.6.1.9 | k141_249_26 | -
NTPTP2: Nucleoside triphosphate tripolyhydrolase | GTP + H2O -> Guanosine + Inorganic triphosphate | cytosol | - | k141_429_16 | -
PDE1: 3',5'-cyclic-nucleotide phosphodiesterase | CAMP + H2O -> AMP + H+ | cytosol | 3.1.4.17, 3.1.4.53 | k141_355_7 or k141_397_20 | -
PYK2: Pyruvate kinase(2) | H+ + Phosphoenolpyruvate + UDP -> Pyruvate + UTP | cytosol | 2.7.1.40 | k141_71_7 | -
PYK3: Pyruvate kinase(3) | GDP + H+ + Phosphoenolpyruvate -> GTP + Pyruvate | cytosol | 2.7.1.40 | k141_71_7 | -
RNDR1: Ribonucleoside-diphosphate reductase (ADP) | ADP + Reduced thioredoxin -> DADP + H2O + Oxidized thioredoxin | cytosol | 1.17.4.1 | k141_106_19 or k141_138_12 or k141_167_21 or k141_191_6 | -
RNDR2: Ribonucleoside-diphosphate reductase (GDP) | GDP + Reduced thioredoxin -> DGDP + H2O + Oxidized thioredoxin | cytosol | 1.17.4.1 | k141_106_19 or k141_138_12 or k141_167_21 or k141_191_6 | -
DGK1: Deoxyguanylate kinase (dGMP:ATP) | ATP + DGMP <-> ADP + DGDP | cytosol | 2.7.4.12, 2.7.4.13, 2.7.4.8 | k141_293_30 | -
NDPK5: Nucleoside-diphosphate kinase (ATP:dGDP) | ATP + DGDP <-> ADP + DGTP | cytosol | 2.7.4.6 | k141_253_18 | -
NTPP1: Nucleoside triphosphate pyrophosphorylase (dgtp) | DGTP + H2O -> DGMP + H+ + Diphosphate | cytosol | 3.6.1.-, 3.6.1.19, 3.6.1.9 | k141_249_26 | -
NTPTP1: Nucleoside triphosphate tripolyhydrolase | DGTP + H2O -> Deoxyguanosine + Inorganic triphosphate | cytosol | 3.1.5.1 | k141_429_16 | -
RNDR4: Ribonucleoside-diphosphate reductase (UDP) | Reduced thioredoxin + UDP -> DUDP + H2O + Oxidized thioredoxin | cytosol | 1.17.4.1 | k141_106_19 or k141_138_12 or k141_167_21 or k141_191_6 | -
RNTR1: Ribonucleoside triphosphate reductase  ATP | ATP + Reduced thioredoxin -> DATP + H2O + Oxidized thioredoxin | cytosol | 1.17.4.2 | k141_102_15 or k141_106_19 or k141_167_21 or (k141_102_15 and k141_275_24) | -
RNTR1c: Ribonucleoside-triphosphate reductase (ATP) (flavodoxin) | ATP + Flavodoxin (reduced) - obsolete -> DATP + Flavodoxin (oxidized) - obsolete + H2O | cytosol | - | k141_102_15 or (k141_102_15 and k141_275_24) | -
RNTR2: Ribonucleoside triphosphate reductase  GTP | GTP + Reduced thioredoxin -> DGTP + H2O + Oxidized thioredoxin | cytosol | 1.17.4.2 | k141_102_15 or k141_106_19 or k141_167_21 or (k141_102_15 and k141_275_24) | -
RNTR2c: Ribonucleoside-triphosphate reductase (GTP) (flavodoxin) | Flavodoxin (reduced) - obsolete + GTP -> DGTP + Flavodoxin (oxidized) - obsolete + H2O | cytosol | - | k141_102_15 or (k141_102_15 and k141_275_24) | -
XTSNH: Xanthosine hydrolase | H2O + Xanthosine -> D-Ribose + Xanthine | cytosol | 3.2.2.1 | k141_389_1 | -